Homo sapiens (cnapy-org/metabolic-pathway-maps): Galactose metabolism
Organism: Homo sapiens
12 reactions and 19 genes.

reaction | equation | compartment | EC | gene rule | PMID
GALKr: Galactokinase | ATP + D-Galactose => ADP + Alpha-D-Galactose 1-phosphate + H+ | cytosol | 2.7.1.6 | GALK2 or GALK1 or GALK2 | -
GALT: Galactose 1 phosphate uridylyltransferase | Alpha-D-Galactose 1-phosphate + H+ + UTP <=> Diphosphate + UDPgalactose | cytosol | 2.7.7.10, 2.7.7.64 | GALT or GALT or GALT | -
UDPG4E: UDPglucose 4-epimerase | UDPglucose <=> UDPgalactose | cytosol | 5.1.3.2 | GALE or GALE | -
UGLT: UDPglucose--hexose-1-phosphate uridylyltransferase | Alpha-D-Galactose 1-phosphate + UDPglucose <=> D-Glucose 1-phosphate + UDPgalactose | cytosol | 2.7.7.12 | GALT or GALT or GALT | -
GALUi: UTP-glucose-1-phosphate uridylyltransferase (irreversible) | D-Glucose 1-phosphate + H+ + UTP <=> Diphosphate + UDPglucose | cytosol | 2.7.7.64, 2.7.7.9 | UGP2 or UGP2 or UGP2 | -
GALOR: D-Galactose:NADP+ 1-oxidoreductase | D-Galactose + H+ + NADPH <=> Galactitol + NADP+ | cytosol | 1.1.1.21 | AKR1A1 or AKR1B1 or AKR1A1 | -
KHK3: Ketohexokinase (D-tagatose) | ATP + D-Tagatose => ADP + H+ + D-Tagatose-1-phosphate | cytosol | - | KHK or KHK | -
FBA5: D-Tagatose 1-phosphate D-glyceraldehyde-3-phosphate-lyase | D-Tagatose-1-phosphate <=> Dihydroxyacetone phosphate + D-Glyceraldehyde | cytosol | - | ALDOB | -
LACZe: B-galactosidase, extracellular | H2O + Lactose => D-Galactose + D-Glucose | extracellular space | 3.2.1.108, 3.2.1.23 | LCT | -
LACZly: B-galactosidase,lysosomal | H2O + Lactose => D-Galactose + D-Glucose | lysosome | 3.2.1.108, 3.2.1.23 | (GALNS and CTSA and GLB1 and NEU1) or (CTSA and GLB1) | -
SUCRe: Sucrose hydrolyzing enxyme  extracellular | H2O + Sucrose => D-Fructose + D-Glucose | extracellular space | 2.4.1.10, 2.4.1.4, 2.4.1.9 | SI or MGAM | -
UGALGTg: UDPgalactose:D-glucose 4-beta-D-galactosyltransferase, Golgi apparatus | D-Glucose + UDPgalactose => H+ + Lactose + UDP | golgi apparatus | 2.4.1.22 | B4GALT2 or (LALBA and B4GALT1) or B4GALT2 | -

Genes: ALDOB, GALK2, GALK1, AKR1A1, AKR1B1, GALT, UGP2, KHK, LCT, GALNS, CTSA, GLB1, NEU1, SI, MGAM, GALE, B4GALT2, LALBA, B4GALT1